phaeogem Phytophthora infestans: TCA cycle I (prokaryotic)
Organism: Phytophthora infestans
7 reactions and 26 genes.

1. (S)-Malate hydro-lyase
   (S)-malate ⇌ fumarate + H2O  (cytosol)
   Genes: (PITG_00117T0) or (PITG_06604T0)

2. RXN-14971
   an electron-transfer quinone + succinate ⇌ an electron-transfer quinol + fumarate  (cytosol)
   Genes: (PITG_10951T0 and PITG_17237T0) or (PITG_18354T0) or (PITG_12905T0) or (PITG_11138T0) or (PITG_16480T0) or (PITG_08330T0) or (PITG_19550T0) or (PITG_19547T0)

3. IDH (ambiguous)
   D-threo-isocitrate + NADP+ ⇌ 2-oxoglutarate + CO2 + NADPH  (cytosol)
   Genes: (PITG_07056T0) or (PITG_04441T0) or (PITG_23158T0)

4. 2-oxoglutarate dehydrogenase complex
   2-oxoglutarate + CoA + NAD+ → succinyl-CoA + CO2 + NADH  (cytosol)
   Genes: PITG_19191T0 and PITG_21517T0 and PITG_16966T0 and PITG_00553T0

5. Succinate:CoA ligase (ADP-forming)
   succinate + CoA + ATP ⇌ phosphate + succinyl-CoA + ADP  (cytosol)
   Genes: (PITG_02026T0) or (PITG_08881T0)

6. (S)-malate:NAD+ oxidoreductase
   (S)-malate + NAD+ ⇌ oxaloacetate + NADH + H+  (cytosol)
   Genes: (PITG_21153T0 and PITG_13614T0) or (PITG_15476T0) or (PITG_03916T0) or (PITG_11088T0) or (PITG_13614T0)

7. Citrate oxaloacetate-lyase ((pro-3S)-CH2COO- -> acetyl-CoA)
   acetyl-CoA + H2O + oxaloacetate → citrate + CoA + H+  (cytosol)
   Genes: PITG_02049T0